One subsystem of 784.27 (emmamglass/PATHGENN), a genome-scale metabolic model of Orientia tsutsugamushi: 3 reactions and 3 genes.
The model file names no subsystems; reactions are grouped by the subsystem or pathway that their identifiers have in BiGG, VMH, KEGG or MetaCyc, so a group may be only a fragment of its pathway.
Identifiers like stur:STURON_00823 are KEGG genes, often of other species, which seem to stand in for this genome's matching genes.

1. Phosphoglucomutase, EC 5.4.2.2, 5.4.2.7
   Ribose 1-phosphate <=> alpha-D-Ribose 5-phosphate  (cytosol)
   Genes: stur:STURON_00823

2. 2-Deoxy-D-Ribose-5-Phosphate Acetaldehyde-Lyase (D-Glyceraldehyde-3-Phosphate-Forming), EC 4.1.2.4
   deoxyribose-5-phosphate <=> Acetaldehyde + Glyceraldehyde3-phosphate  (cytosol)
   Genes: tid:Thein_0176

3. 5-phosphoribose isomerase, EC 5.3.1.6
   ribose-5-phosphate <=> D-Ribulose5-phosphate  (cytosol)
   Genes: ott:OTT_0044

Subsystem: Pentose phosphate pathway